Model Exported from COBRA Toolbox (bnsb-lab-iith/NAViFluX): Pentose and glucuronate interconversions
Organism: an organism or community that the file does not name
20 reactions and 19 genes.

- NADP+ + L-Arabitol ⇌ NADPH + H+ + L-Arabinose in the cytosol. NADP+ + L-Arabitol <=> NADPH + L-Arabinose + H+, no gene assigned.
- NADP+ + L-Gulonate ⇌ NADPH + H+ + D-Glucuronate in the cytosol. L-Gulonate + NADP+ <=> D-Glucuronate + NADPH + H+, encoded by CNAG_02903 or CNAG_00515 or CNAG_01955 or CNAG_00515.
- NAD+ + Xylitol ⇌ NADH + H+ + D-Xylose in the cytosol. Xylitol + NAD+ <=> D-Xylose + NADH + H+, encoded by CNAG_04112.
- NADP+ + Xylitol ⇌ NADPH + H+ + D-Xylose in the cytosol. Xylitol + NADP+ <=> D-Xylose + NADPH + H+, encoded by CNAG_04112.
- NADP+ + D-Xylose ⇌ NADPH + H+ + D-Xylonolactone in the cytosol. D-Xylose + NADP+ <=> D-Xylonolactone + NADPH + H+, encoded by CNAG_06529 or CNAG_02052.
- NADP+ + D-Arabitol ⇌ NADPH + H+ + D-Ribulose in the cytosol. D-Arabitol + NADP+ <=> D-Ribulose + NADPH + H+, encoded by CNAG_01558.
- UTP + D-Glucose 1-phosphate ⇌ Diphosphate + UDP-glucose in the cytosol. UTP + D-Glucose 1-phosphate <=> Diphosphate + UDP-glucose, encoded by CNAG_02748.
- H2O + 2 NAD+ + UDP-glucose ⇌ 2 NADH + 2 H+ + UDP-glucuronate in the cytosol. UDP-glucose + H2O + 2 NAD+ <=> UDP-glucuronate + 2 NADH + 2 H+, encoded by CNAG_04969.
- NADP+ + D-Gluconic acid ⇌ NADPH + H+ + 5-Dehydro-D-gluconate in the cytosol. NADP+ + D-Gluconic acid <=> NADPH + H+ + 5-Dehydro-D-gluconate, no gene assigned.
- NADP+ + L-Idonate ⇌ NADPH + H+ + 5-Dehydro-D-gluconate in the cytosol. NADP+ + L-Idonate <=> NADPH + H+ + 5-Dehydro-D-gluconate, no gene assigned.
- 2-Dehydro-3-deoxy-L-galactonate ⇌ Pyruvate + L-Glyceraldehyde in the cytosol. 2-Dehydro-3-deoxy-L-galactonate <=> Pyruvate + L-Glyceraldehyde, encoded by CNAG_02781 or CNAG_02781.
- NAD+ + Xylitol ⇌ NADH + H+ + D-Xylulose in the cytosol. Xylitol + NAD+ <=> D-Xylulose + NADH + H+, encoded by CNAG_07589 or CNAG_01949 or CNAG_00115 or CNAG_05658 or CNAG_00269 or CNAG_04677 or CNAG_04677.
- ATP + D-Xylulose ⇌ ADP + D-Xylulose 5-phosphate in the cytosol. ATP + D-Xylulose <=> ADP + D-Xylulose 5-phosphate, encoded by CNAG_05243.
- D-Ribulose 5-phosphate ⇌ D-Xylulose 5-phosphate in the cytosol. D-Ribulose 5-phosphate <=> D-Xylulose 5-phosphate, encoded by CNAG_00684.
- NADP+ + D-Arabitol ⇌ NADPH + H+ + D-Xylulose in the cytosol. D-Arabitol + NADP+ <=> D-Xylulose + NADPH + H+, encoded by CNAG_01558.
- NADP+ + Xylitol ⇌ NADPH + H+ + L-Xylulose in the cytosol. Xylitol + NADP+ <=> L-Xylulose + NADPH + H+, no gene assigned.
- L-Xylulose ⇌ L-Lyxose in the cytosol. L-Xylulose <=> L-Lyxose, no gene assigned.
- NAD+ + L-Arabitol ⇌ NADH + H+ + L-Xylulose in the cytosol. L-Arabitol + NAD+ <=> L-Xylulose + NADH + H+, encoded by CNAG_06977.
- L-Gulonate → 2 H+ + 2-Dehydro-L-idonate in the cytosol. L-Gulonate => 2 H+ + 2-Dehydro-L-idonate, no gene assigned.
- NADH + H+ + 2-Dehydro-L-idonate → NAD+ + L-Idonate in the cytosol. NADH + H+ + 2-Dehydro-L-idonate => NAD+ + L-Idonate, no gene assigned.

Genes: CNAG_02903, CNAG_00515, CNAG_01955, CNAG_04112, CNAG_01558, CNAG_04969, CNAG_05243, CNAG_02748, CNAG_02781, CNAG_07589, CNAG_01949, CNAG_00115, CNAG_05658, CNAG_00269, CNAG_04677, CNAG_00684, CNAG_06977, CNAG_06529, CNAG_02052